# De Novo Triacylglycerol Biosynthesis TG(20:0/20:0/i-22:0) (SMP0105523, PW106564)

Organism: Rattus norvegicus
Category: Metabolic

## Description
A triglyceride (TG, triacylglycerol, TAG, or triacylglyceride) is an ester derived from glycerol and three fatty acids. Triglycerides are the main constituents of body fat in humans and other animals, as well as vegetable fat. They are also present in the blood to enable the bidirectional transference of adipose fat and blood glucose from the liver, and are a major component of human skin oils (Wikipedia). De novo biosynthesis of triglycerides is also known as the phosphatidic acid pathway, and it is mainly associated with the liver and adipose tissue. All membrane-localized enzymes are coloured dark green in the image. First, dihydroxyacetone phosphate (or glycerone phosphate) from glycolysis is used by the cytosolic enzyme glycerol-3-phosphate dehydrogenase [NAD(+)] to synthesize sn-glycerol 3-phosphate. Second, the mitochondrial outer membrane enzyme glycerol-3-phosphate acyltransferase esterifies an acyl-group to the sn-1 position of sn-glycerol 3-phosphate to form 1-acyl-sn-glycerol 3-phosphate (lysophosphatidic acid or LPA). The next three steps are localized to the endoplasmic reticulum membrane. The enzyme 1-acyl-sn-glycerol-3-phosphate acyltransferase converts LPA into phosphatidic acid (1,2-diacyl-sn-glycerol 3-phosphate) by esterifying an acyl-group to the sn-2 position of the glycerol backbone. Next, magnesium-dependent phosphatidate phosphatase catalyzes the conversion of phosphatidic acid into diacylglycerol. Last, the enzyme diacylglycerol O-acyltransferase synthesizes triacylglycerol from diacylglycerol and a fatty acyl-CoA.

## Proteins
Glycerol-3-phosphate dehydrogenase [NAD(+)] (Gpd1l, D3ZAP9); Glycerol-3-phosphate acyltransferase 2, mitochondrial (Gpat2, D3ZI76); 1-acylglycerol-3-phosphate O-acyltransferase 1; Lipin 2; Diacylglycerol O-acyltransferase 1 (Dgat1, Q9ERM3)

## Metabolites
Coenzyme A; DG(20:0/20:0/0:0); Dihydroxyacetone phosphate; Eicosanoyl-CoA; Glycerol 3-phosphate; Hydrogen Ion; Isodocosanoyl-CoA; LPA(20:0/0:0); NAD; NADH; PA(20:0/20:0); Phosphate; TG(20:0/20:0/i-22:0); Water

## Steps
1. NADH + Dihydroxyacetone phosphate + Hydrogen Ion => NAD + Glycerol 3-phosphate; catalyst: Glycerol-3-phosphate dehydrogenase [NAD(+)], cytoplasmic (Gpd1l)
2. Eicosanoyl-CoA + Glycerol 3-phosphate => Coenzyme A + LPA(20:0/0:0); catalyst: Glycerol-3-phosphate acyltransferase 2, mitochondrial (Gpat2)
3. Transport: LPA(20:0/0:0) [Mitochondrial Outer Membrane] => LPA(20:0/0:0) [Endoplasmic Reticulum Membrane]
4. Eicosanoyl-CoA + LPA(20:0/0:0) => Coenzyme A + PA(20:0/20:0); catalyst: 1-acylglycerol-3-phosphate O-acyltransferase 1
5. Water + PA(20:0/20:0) => DG(20:0/20:0/0:0) + Phosphate; catalyst: Lipin 2
6. Isodocosanoyl-CoA + DG(20:0/20:0/0:0) => TG(20:0/20:0/i-22:0) + Coenzyme A; catalyst: Diacylglycerol O-acyltransferase (Dgat1)

## Linked pathways
Glycolysis via Dihydroxyacetone phosphate